AGORA2 Salmonella enterica subsp enterica serovar Agona str 11 A 05: Bile acid metabolism
Organism: Salmonella enterica subsp enterica serovar Agona str 11 A 05
3 reactions and 2 genes.

1. Glycodeoxycholate hydrolysis by bile salt hydrolase (EC 3.5.1.24), periplasmatic (GDCABSHepp)
   Glycodeoxycholic Acid + H2O => deoxycholic acid + Glycine + H+  (periplasm)

2. rxn03289 (HC01459OR)
   3alpha,7alpha,12alpha,24-Tetrahydroxy-5beta-cholestanoyl-CoA + NAD+ <=> 3alpha,7alpha,12alpha-trihydroxy-24-oxo-5beta-cholestan-26-oyl-CoA(4-) + H+ + NADH  (cytosol)
   Genes: SA11_RS25535 or SA11_RS09230

3. Taurodeoxycholate hydrolysis by bile salt hydrolase (EC 3.5.1.24), periplasmatic (TDCABSHepp)
   H2O + Taurodeoxycholic acid => deoxycholic acid + Taurine  (periplasm)